One subsystem of Lreu_LR6 (Lactobacillus_reuteri_MM41A_GEM), a genome-scale metabolic model of Limosilactobacillus reuteri: 7 reactions and 5 genes.
The model file names no subsystems; reactions are grouped by the subsystem or pathway that their identifiers have in BiGG, VMH, KEGG or MetaCyc, so a group may be only a fragment of its pathway.

- CoA + R Mevalonate + 2 NADP+ <-> 2 H+ + Hydroxymethylglutaryl CoA + 2 NADPH in the cytosol. Hydroxymethylglutaryl CoA reductase (EC 1.1.1.34), encoded by DKZ32_03565 or LAR_RS05485_missing. MetaNetX MNXR100659.
- ATP + R Mevalonate -> R 5 Phosphomevalonate + ADP + H+ in the cytosol. Mevalonate kinase  atp (EC 2.7.1.36), encoded by DKZ32_04875. Rhea 17065, 17066; KEGG R02245; MetaNetX MNXR101495.
- R 5 Phosphomevalonate + ATP -> R 5 Diphosphomevalonate + ADP in the cytosol. phosphomevalonate kinase (EC 2.7.4.2), encoded by DKZ32_04885.
- R 5 Diphosphomevalonate + ATP -> ADP + CO2 + Isopentenyl diphosphate + Phosphate in the cytosol. Diphosphomevalonate decarboxylase (EC 4.1.1.33), encoded by DKZ32_04880. Rhea 23732, 23733; KEGG R01121; MetaNetX MNXR97776.
- CTP + R Mevalonate -> R 5 Phosphomevalonate + CDP + H+ in the cytosol. mevalonate kinase (ctp) (EC 2.7.1.36), encoded by DKZ32_04875.
- GTP + R Mevalonate -> R 5 Phosphomevalonate + GDP + H+ in the cytosol. mevalonate kinase (gtp) (EC 2.7.1.36), encoded by DKZ32_04875.
- R Mevalonate + UTP -> R 5 Phosphomevalonate + H+ + UDP in the cytosol. mevalonate kinase (utp) (EC 2.7.1.36), encoded by DKZ32_04875.

Genes: DKZ32_04880, DKZ32_03565, LAR_RS05485_missing, DKZ32_04875, DKZ32_04885

Subsystem: Sterol Biosynthesis